Pentose and glucuronate interconversions - Rhodococcus sp. RDE2
KEGG pathway rhrd00040
Organism: Rhodococcus sp. RDE2 (Prokaryotes > Bacteria > Actinomycetota > Rhodococcus)
Genes are placed on KEGG's reference pathway by orthology. The organism may not use every step.
Only part of this genome's gene assignments is listed here.
Class: Metabolism > Carbohydrate metabolism

Reactions:
- UDP-glucose <=> UDP-glucuronate. UDP-glucose + H2O + 2 NAD+ <=> UDP-glucuronate + 2 NADH + 2 H+ (R00286, EC 1.1.1.22). Catalysed by UDPglucose 6-dehydrogenase: RDE2_40390.
- Xylitol <=> D-Xylulose. Xylitol + NAD+ <=> D-Xylulose + NADH + H+ (R01896, EC 1.1.1.14). Catalysed by L-iditol 2-dehydrogenase: RDE2_12710.
- D-Xylulose <=> D-Xylulose 5-phosphate. ATP + D-Xylulose <=> ADP + D-Xylulose 5-phosphate (R01639, EC 2.7.1.17). Catalysed by xylulokinase: xylB (RDE2_12740).
- 2,5-Dioxopentanoate => 2-Oxoglutarate. 2,5-Dioxopentanoate + NAD+ + H2O <=> 2-Oxoglutarate + NADH + H+ (R11768, EC 1.2.1.-). Catalysed by alpha-ketoglutaric semialdehyde dehydrogenase: RDE2_03050.
